Carnobacterium_maltaromaticum_A39_bc83__testmultiplegenomes.RAST.fbamodel (TheMEMOLab/SalmonMicrobialGenomeAtlas_SMGA): Lysine biosynthesis
Organism: Carnobacterium maltaromaticum
13 reactions and 16 genes.
The model file names no subsystems; reactions are grouped by the subsystem or pathway that their identifiers have in BiGG, VMH, KEGG or MetaCyc, so a group may be only a fragment of its pathway.

- 2-Oxoglutarate + N-acetyl-LL-2,6-diaminopimelate <-> L-Glutamate + L-2-Acetamido-6-oxopimelate in the cytosol_0. Acetyl-L,L-diaminopimelate aminotransferase (EC 2.6.1.-), encoded by Carnobacterium_maltaromaticum_A39_bc83__testmultiplegenomes.RAST.CDS.2647 or Carnobacterium_maltaromaticum_A39_bc83__testmultiplegenomes.RAST.CDS.2649 or Carnobacterium_maltaromaticum_A39_bc83__testmultiplegenomes.RAST.CDS.2648.
- H2O + N-acetyl-LL-2,6-diaminopimelate <-> Acetate + LL-2,6-Diaminopimelate in the cytosol_0. N6-Acetyl-LL-2,6-diaminoheptanedioate amidohydrolase (EC 3.5.1.47), encoded by Carnobacterium_maltaromaticum_A39_bc83__testmultiplegenomes.RAST.CDS.2489.
- LL-2,6-Diaminopimelate <-> meso-2,6-Diaminopimelate in the cytosol_0. LL-2,6-Diaminoheptanedioate 2-epimerase (EC 5.1.1.7), encoded by Carnobacterium_maltaromaticum_A39_bc83__testmultiplegenomes.RAST.CDS.1384.
- ATP + meso-2,6-Diaminopimelate + UDP-N-acetylmuramoyl-L-alanyl-D-glutamate -> ADP + Phosphate + H+ + UDP-N-acetylmuramoyl-L-alanyl-D-gamma-glutamyl-meso-2-6-diaminopimelate in the cytosol_0. UDP N acetylmuramoyl L alanyl D glutamate L meso 2 6 diaminoheptanedioate gamma ligase ADP forming (EC 6.3.2.13), encoded by Carnobacterium_maltaromaticum_A39_bc83__testmultiplegenomes.RAST.CDS.1362 or Carnobacterium_maltaromaticum_A39_bc83__testmultiplegenomes.RAST.CDS.245.
- ATP + Ala-Ala + UDP-N-acetylmuramoyl-L-alanyl-D-gamma-glutamyl-meso-2-6-diaminopimelate -> ADP + Phosphate + H+ + UDP-N-acetylmuramoyl-L-alanyl-D-glutamyl-6-carboxy-L-lysyl-D-alanyl- D-alanine in the cytosol_0. UDP N acetylmuramoyl L alanyl D glutamyl meso 2 6 diaminoheptanedioate D alanyl D alanine ligaseADP forming (EC 6.3.2.10, 6.3.2.15), encoded by Carnobacterium_maltaromaticum_A39_bc83__testmultiplegenomes.RAST.CDS.705.
- H+ + meso-2,6-Diaminopimelate -> CO2 + L-Lysine in the cytosol_0. meso 2 6 diaminoheptanedioate carboxy lyase L lysine forming (EC 4.1.1.20), encoded by Carnobacterium_maltaromaticum_A39_bc83__testmultiplegenomes.RAST.CDS.1752.
- H2O + N-Succinyl-L-2,6-diaminopimelate <-> Succinate + LL-2,6-Diaminopimelate in the cytosol_0. N-Succinyl-LL-2,6-diaminoheptanedioate amidohydrolase (EC 3.5.1.18), encoded by Carnobacterium_maltaromaticum_A39_bc83__testmultiplegenomes.RAST.CDS.1248 or Carnobacterium_maltaromaticum_A39_bc83__testmultiplegenomes.RAST.CDS.539 or Carnobacterium_maltaromaticum_A39_bc83__testmultiplegenomes.RAST.CDS.3206 or Carnobacterium_maltaromaticum_A39_bc83__testmultiplegenomes.RAST.CDS.1249.
- L-2-Amino-6-oxopimelate -> H2O + H+ + tetrahydrodipicolinate in the cytosol_0. rxn03012 (EC 3.5.99.-), encoded by unknown gene.
- H2O + Acetyl-CoA + tetrahydrodipicolinate -> CoA + L-2-Acetamido-6-oxopimelate in the cytosol_0. Acetyl-CoA:L-2,3,4,5-tetrahydrodipicolinate N2-acetyltransferase (EC 2.3.1.89), encoded by Carnobacterium_maltaromaticum_A39_bc83__testmultiplegenomes.RAST.CDS.2491.
- NADP + tetrahydrodipicolinate <-> NADPH + H+ + Dihydrodipicolinate in the cytosol_0. 2,3,4,5-Tetrahydrodipicolinate:NADP+ oxidoreductase (EC 1.3.1.26), encoded by Carnobacterium_maltaromaticum_A39_bc83__testmultiplegenomes.RAST.CDS.1776.
- H2O + NADP + tetrahydrodipicolinate <-> NADPH + H+ + (2S,4S)-4-Hydroxy-2,3,4,5-tetrahydrodipicolinate in the cytosol_0. 2,3,4,5-tetrahydrodipicolinate:NADP+ 4-oxidoreductase, encoded by Carnobacterium_maltaromaticum_A39_bc83__testmultiplegenomes.RAST.CDS.1776.
- Pyruvate + L-Aspartate4-semialdehyde <-> H2O + H+ + (2S,4S)-4-Hydroxy-2,3,4,5-tetrahydrodipicolinate in the cytosol_0. L-aspartate-4-semialdehyde hydro-lyase [adding pyruvate and cyclizing; (2S,4S)-4-hydroxy-2,3,4,5-tetrahydrodipicolinate-forming] (EC 4.3.3.7), encoded by Carnobacterium_maltaromaticum_A39_bc83__testmultiplegenomes.RAST.CDS.1624.
- H2O + NAD + tetrahydrodipicolinate <-> NADH + H+ + (2S,4S)-4-Hydroxy-2,3,4,5-tetrahydrodipicolinate in the cytosol_0. 2,3,4,5-tetrahydrodipicolinate:NAD+ 4-oxidoreductase (EC 1.17.1.8), encoded by Carnobacterium_maltaromaticum_A39_bc83__testmultiplegenomes.RAST.CDS.1776.

Genes: Carnobacterium_maltaromaticum_A39_bc83__testmultiplegenomes.RAST.CDS.2647, Carnobacterium_maltaromaticum_A39_bc83__testmultiplegenomes.RAST.CDS.2649, Carnobacterium_maltaromaticum_A39_bc83__testmultiplegenomes.RAST.CDS.2648, Carnobacterium_maltaromaticum_A39_bc83__testmultiplegenomes.RAST.CDS.2491, Carnobacterium_maltaromaticum_A39_bc83__testmultiplegenomes.RAST.CDS.1384, Carnobacterium_maltaromaticum_A39_bc83__testmultiplegenomes.RAST.CDS.2489, Carnobacterium_maltaromaticum_A39_bc83__testmultiplegenomes.RAST.CDS.1362, Carnobacterium_maltaromaticum_A39_bc83__testmultiplegenomes.RAST.CDS.245, Carnobacterium_maltaromaticum_A39_bc83__testmultiplegenomes.RAST.CDS.1752, Carnobacterium_maltaromaticum_A39_bc83__testmultiplegenomes.RAST.CDS.705, Carnobacterium_maltaromaticum_A39_bc83__testmultiplegenomes.RAST.CDS.1776, Carnobacterium_maltaromaticum_A39_bc83__testmultiplegenomes.RAST.CDS.1248, Carnobacterium_maltaromaticum_A39_bc83__testmultiplegenomes.RAST.CDS.539, Carnobacterium_maltaromaticum_A39_bc83__testmultiplegenomes.RAST.CDS.3206, Carnobacterium_maltaromaticum_A39_bc83__testmultiplegenomes.RAST.CDS.1249, Carnobacterium_maltaromaticum_A39_bc83__testmultiplegenomes.RAST.CDS.1624